Leaf427 (apachecolab/GEM-Generation-Pipeline): Exchange/demand reaction
Organism: an organism or community that the file does not name
275 reactions.

Boundary reactions, extracellular space, both ways: (R)-Propane-1,2-diol; 2,5-diketo-D-gluconate; N 2 methyl 3 5 dinitrophenyl 4 methyl 3 5 dinitroaniline; 2-Phosphoglycolate; N N bis 3 5 dinitrotolyl amine; 3 AMP; 3 CMP; 3 Hydroxy 4 acetylthiobutanoic acid; 3-Methylbutanoic acid; 3 UMP; 4-Hydroxybenzaldehyde; 4-Hydroxybenzoate; 4 Hydroxyphenylacetic acid C8H8O3; 4-Hydroxyphenylacetate; 4 Oxopentanoate; 5'-deoxyribose; 5-Methylthio-5-deoxy-D-ribulose 1-phosphate; 6 acetylthiohexanoic acid; L-alanine-D-glutamate-meso-2,6-diaminoheptanedioate-D-alanine; L-alanine-D-glutamate-meso-2,6-diaminoheptanedioate; L-alanine-L-glutamate; L-Cysteate; N-Carbamoylputrescine; 3 Hydroxy 7 phenylheptanoic acid; 3 Hydroxy 6 phenylhexanoic acid; 3 Hydroxy 8 phenyloctanoic acid; 3 Hydroxy 5 phenylpentanoic acic; L Arabinitol; Acetate; Acetaldehyde; N-Acetyl-D-glucosamine; N-Acetyl-D-mannosamine; N-Acetylneuraminate; Cis-Aconitate; R Acetoin; 2-Oxoglutarate; L-Alanine; L alaninylhistidine; L alaninylleucine; L alaninylthreonine; L alaninyltryptophan; Ampicillin; L-Arabinose; Arbutin 6-phosphate; Arbutin; L-Arginine; L-Ascorbate; L-Asparagine; Arsenite; Arsenate; L-Aspartate; Biotin; Butyrate (n-C4:0); Butanesulfonate; Butanesulfonate; Benzoate; Calcium; L-Carnosine; Cadmium; Cys Gly; Choline; Choline sulfate; Chsterol c; N,N'-diacetylchitobiose; Trans-Cinnamate; Citrate; Chloride; Chloramphenicol; Carboxymycobactin T (R=8 carbon, final carbon is carboxyl group); CO_2; Carbon monoxide; Cobalt; L-Carnitine; Creatinine; Copper; Hydrogen cyanide; L-Cysteine; 2,3-dihydroxybenzoate; Decanoate (n-C10:0); N,N-Dimethylglycine; Dimethyl sulfone; Doxorubicin; Deoxyribose; 1-deoxy-D-xylulose; Enterochelin; Ethanolamine; Ethanesulfonate; Ethanesulfonate; Ethanol; Formaldehyde; Iron(III) chelated carboxymycobactin T (R=8 carbon, final carbon is carboxyl group); Iron (II); Iron (III); Fe(III)dicitrate; 2-3-dihydroxybenzoylserine trimer-Fe-III; Ferric 2,3-dihydroxybenzoylserine; Ferrypyoverdine P putida KT2440 specific; Fe-enterobactin; Generic ferrioxamine-Fe-III; Ferroxamine minus Fe(3); Folate; Formate; D-Fructose; L-fuculose; Fumarate; Fusidic acid; Sn-Glycero-3-phosphocholine; Sn-Glycero-3-phosphoethanolamine; Sn-Glycero-3-phospho-1-inositol; Glycerophosphoserine; Beta D-Galactose; D-Galactose; D-Galactarate; D-Galactonate; Galactitol; D-Galacturonate; D-Glucosamine; D-Glucose; Alpha D-glucose; D-Glucuronate; L-Glutamine; L-Glutamate; Glutarate; Glycine; Glycine betaine; Glycerol 2-phosphate; Glycerol 3-phosphate; L glycinylglutamine; L glycinylglutamate; Glycylglycine; L Glycinylmethionine; Glycylphenylalanine; L glycinylserine; Guanosine; Reduced glutathione; Guanine; Hydrogen; Hydrogen peroxide; H_2O; Hydrogen sulfide; H+; Bicarbonate; Hexanesulfonate; 3-[(3aS,4S,5R,7aS)-5-hydroxy-7a-methyl-1-oxo-octahydro-1H-indene-4-carboxylate; L-Histidine; L histidinylglycine; L histidinylhistidine; Heptanoate; Hexanoate (n-C6:0); Hypoxanthine.

Boundary reactions, extracellular space, both ways: Isocitrate; Indole 3 acetaldehyde; L-Isoleucine; Indole 3 acetate; Indole; Myo-Inositol; Inosine; Isethionic acid; Iron bound extracellular staphyloferrin A; Iron bound extracellular staphyloferrin B; Isethionate; Potassium; Lactose; D Leucine; L-Leucine; Leucylleucine; Linoleic acid (all cis C18:2) n-6; D-Lysine; L-Lysine; M-Xylene; D-Malate; L-Malate; Maltose; Maltoheptaose; Maltohexaose; Maltotriose; Maltotetraose; D-Mannose; Mannobiose (beta-1,4); Mannotriose (beta-1,4); Melibiose; Methanol; D-Methionine; L-Methionine; L methionine R oxide; L Methionine S oxide; Magnesium; Manganese; D-Mannitol 1-phosphate; D-Mannitol; Molybdate; Methanesulfonate; Sodium; Ammonium; Nickel; Nitrite; Nitrate; Nonanoate; Novobiocin; O_2; Octanoate (n-C8:0); D-Ornithine; Ornithine; Oxalate; P-methyltoluene; Phenylethyl alcohol; Phenethylamine; Pentanesulfonate; L-Phenylalanine; 10 Phenyldecanoic acid; 7 Phenylheptanoic acid; 6 Phenylhexanoic acid; Protoheme; 9 Phenylnonanoic acid; 8 Phenyloctanoic acid; 5 phenylvaleric acid; Phosphate; Propionate (n-C3:0); 1-Propanol; L-Proline; L-Prolinylglycine; D-O-Phosphoserine; Pentanoate; Putrescine; Petroselaidic acid; Pyridoxine; Pyoverdine P putida specific; Pyruvate; Raffinose; D-Ribose; Riboflavin; L-Rhamnose; Salmochelin-S2; Salmochelin-S4-Fe-III; Salmochelin-SX; D-Sorbitol; Selenate; L-Serine; Siroheme; Shikimate; Selenite; Sulfite; Sulfate; Spermidine; Staphyloferrin A; Staphyloferrin B; Sucrose; Sulfoacetate; Sulfoacetate; L-tartrate; Taurine; Thiocyanate; Thiamin; L-Threonine; 2 4 6 Trinitrotoluene; Toluene; Trehalose; L-Tryptophan; Thiosulfate; Tetracycline; D Tyrosine; L-Tyrosine; D Valine; L-Valine; Vanillin; D-Xylose; Xylan; Xylan 8; Zinc; D-Gluconate; Succinate; Coniferol.

Boundary reactions, cytosol, leaves the system: 2-Octaprenyl-6-hydroxyphenol; Heme O C49H56FeN4O5; Siroheme.